One subsystem of SRR9206360.asm1 (Gibbons-Lab/2021_microbiome_course_data), a genome-scale metabolic model of an organism or community that the file does not name: 6 reactions and 7 genes.
The model file names no subsystems; reactions are grouped by the subsystem or pathway that their identifiers have in BiGG, VMH, KEGG or MetaCyc, so a group may be only a fragment of its pathway.

- 4-aminobenzoate-glutamate [extracellular space] + H+ [extracellular space] => 4-aminobenzoate-glutamate [cytosol] + H+ [cytosol]. ABG4t2, encoded by k141_80_235.
- Calcium [cytosol] + Sodium [extracellular space] <=> Calcium [extracellular space] + Sodium [cytosol]. CAt6, encoded by k141_14_143.
- Beta D-Galactose [extracellular space] + H+ [extracellular space] => Beta D-Galactose [cytosol] + H+ [cytosol]. GALt2_3, no gene assigned.
- H+ [extracellular space] + Sodium [extracellular space] => H+ [cytosol] + Sodium [cytosol]. NAt6, encoded by k141_75_284 or k141_79_8 or k141_98_255.
- H+ [extracellular space] + D-Sorbitol [extracellular space] => H+ [cytosol] + D-Sorbitol [cytosol]. D sorbitol transport in via proton symport, encoded by k141_14_132.
- Sodium [extracellular space] + Phosphate [extracellular space] => Sodium [cytosol] + Phosphate [cytosol]. Major Facilitator(MFS) TCDB:2.A.1.14.6, encoded by k141_62_63.

Subsystem: Secondary transporters